Solanum_tuberosum_SEED_model (dengxiao01/model_contorl): fatty acid salvage
Organism: Solanum tuberosum
3 reactions and 5 genes.
The model file names no subsystems; reactions are grouped by the subsystem or pathway that their identifiers have in BiGG, VMH, KEGG or MetaCyc, so a group may be only a fragment of its pathway.

reaction | equation | compartment | EC | gene rule | PMID
rxn09453_d0: fatty-acid--CoA ligase (decanoate), peroxisomal | ATP + CoA + Decanoate -> PPi + AMP + H+ + Decanoyl-CoA | stroma_0 | 6.2.1.3 | PGSC0003DMT400023374 or PGSC0003DMT400002337 or PGSC0003DMT400064817 or PGSC0003DMT400000613 or PGSC0003DMT400000868 | -
rxn09453_r0: fatty-acid--CoA ligase (decanoate), peroxisomal | ATP + CoA + Decanoate -> PPi + AMP + H+ + Decanoyl-CoA | endoplasmic_Reticulum_0 | 6.2.1.3 | PGSC0003DMT400023374 or PGSC0003DMT400002337 or PGSC0003DMT400064817 or PGSC0003DMT400000613 or PGSC0003DMT400000868 | -
rxn09453_x0: fatty-acid--CoA ligase (decanoate), peroxisomal | ATP + CoA + Decanoate -> PPi + AMP + H+ + Decanoyl-CoA | peroxisome_0 | 6.2.1.3 | PGSC0003DMT400023374 or PGSC0003DMT400002337 or PGSC0003DMT400064817 or PGSC0003DMT400000613 or PGSC0003DMT400000868 | -

Genes: PGSC0003DMT400023374, PGSC0003DMT400002337, PGSC0003DMT400064817, PGSC0003DMT400000613, PGSC0003DMT400000868